A KEGG organism pathway
Organism: Vibrio cidicii (Prokaryotes > Bacteria > other Gammaproteobacteria > Vibrio)
Genes are placed on KEGG's reference pathway by orthology. The organism may not use every step.
Only part of this genome's gene assignments is listed here.

[Reaction sequence 1]
1) Sedoheptulose 7-phosphate <=> D-glycero-beta-D-manno-Heptose 7-phosphate (R05645, EC 5.3.1.28). Catalysed by D-sedoheptulose 7-phosphate isomerase: lpcA (ACSEYT_03790).
2) D-glycero-beta-D-manno-Heptose 7-phosphate => D-glycero-beta-D-manno-Heptose 1,7-bisphosphate. ATP + D-glycero-beta-D-manno-Heptose 7-phosphate <=> ADP + D-glycero-beta-D-manno-Heptose 1,7-bisphosphate (R05646, EC 2.7.1.167). Catalysed by D-beta-D-heptose 7-phosphate kinase / D-beta-D-heptose 1-phosphate adenosyltransferase: hldE (ACSEYT_12440).
3) D-glycero-beta-D-manno-Heptose 1,7-bisphosphate => D-glycero-beta-D-manno-Heptose 1-phosphate. D-glycero-beta-D-manno-Heptose 1,7-bisphosphate + H2O <=> D-glycero-beta-D-manno-Heptose 1-phosphate + Orthophosphate (R05647, EC 3.1.3.82). Catalysed by D-glycero-D-manno-heptose 1,7-bisphosphate phosphatase: gmhB (ACSEYT_11090).
4) D-glycero-beta-D-manno-Heptose 1-phosphate => ADP-D-glycero-beta-D-manno-heptose. ATP + D-glycero-beta-D-manno-Heptose 1-phosphate <=> Diphosphate + ADP-D-glycero-beta-D-manno-heptose (R05644, EC 2.7.7.70). Catalysed by D-beta-D-heptose 7-phosphate kinase / D-beta-D-heptose 1-phosphate adenosyltransferase: hldE.
5) ADP-D-glycero-beta-D-manno-heptose <=> ADP-L-glycero-beta-D-manno-heptose (R05176, EC 5.1.3.20). Catalysed by ADP-L-glycero-D-manno-heptose 6-epimerase: rfaD (ACSEYT_00930).

[Reaction sequence 2 (genes listed for only part of it)]
1) D-Fructose 6-phosphate => D-Glucosamine 6-phosphate. L-Glutamine + D-Fructose 6-phosphate <=> L-Glutamate + D-Glucosamine 6-phosphate (R00768, EC 2.6.1.16). Catalysed by glutamine---fructose-6-phosphate transaminase (isomerizing): glmS (ACSEYT_12650).
2) D-Glucosamine 6-phosphate => alpha-D-Glucosamine 1-phosphate. Reaction R02060.
3) alpha-D-Glucosamine 1-phosphate => N-Acetyl-alpha-D-glucosamine 1-phosphate. Acetyl-CoA + alpha-D-Glucosamine 1-phosphate <=> CoA + N-Acetyl-alpha-D-glucosamine 1-phosphate (R05332, EC 2.3.1.157). Catalysed by bifunctional UDP-N-acetylglucosamine pyrophosphorylase / glucosamine-1-phosphate N-acetyltransferase: glmU (ACSEYT_14880).
4) N-Acetyl-alpha-D-glucosamine 1-phosphate => UDP-N-acetyl-alpha-D-glucosamine. UTP + N-Acetyl-alpha-D-glucosamine 1-phosphate <=> Diphosphate + UDP-N-acetyl-alpha-D-glucosamine (R00416, EC 2.7.7.23). Catalysed by bifunctional UDP-N-acetylglucosamine pyrophosphorylase / glucosamine-1-phosphate N-acetyltransferase: glmU.
5) UDP-N-acetyl-alpha-D-glucosamine => UDP-N-acetyl-3-(1-carboxyvinyl)-D-glucosamine. Phosphoenolpyruvate + UDP-N-acetyl-alpha-D-glucosamine <=> UDP-N-acetyl-3-(1-carboxyvinyl)-D-glucosamine + Orthophosphate (R00660, EC 2.5.1.7). Catalysed by UDP-N-acetylglucosamine 1-carboxyvinyltransferase: murA (ACSEYT_12840).
6) UDP-N-acetyl-3-(1-carboxyvinyl)-D-glucosamine => UDP-N-acetylmuramate. Reaction R03191 or R03192.

[Reaction sequence 3 (genes listed for only part of it)]
1) D-Ribulose 5-phosphate => D-Arabinose 5-phosphate. Reaction R01530.
2) D-Arabinose 5-phosphate => 3-Deoxy-D-manno-octulosonate 8-phosphate. Reaction R03254.
3) 3-Deoxy-D-manno-octulosonate 8-phosphate => 3-Deoxy-D-manno-octulosonate. 3-Deoxy-D-manno-octulosonate 8-phosphate + H2O <=> 3-Deoxy-D-manno-octulosonate + Orthophosphate (R03350, EC 3.1.3.45). Catalysed by 3-deoxy-D-manno-octulosonate 8-phosphate phosphatase (KDO 8-P phosphatase): kdsC (ACSEYT_12885).
4) 3-Deoxy-D-manno-octulosonate => CMP-3-deoxy-D-manno-octulosonate. CTP + 3-Deoxy-D-manno-octulosonate <=> Diphosphate + CMP-3-deoxy-D-manno-octulosonate (R03351, EC 2.7.7.38). Catalysed by 3-deoxy-manno-octulosonate cytidylyltransferase (CMP-KDO synthetase): kdsB (ACSEYT_09740).

[Reaction sequence 4]
1) GDP-mannose => GDP-4-dehydro-6-deoxy-D-mannose. GDP-mannose <=> GDP-4-dehydro-6-deoxy-D-mannose + H2O (R00888, EC 4.2.1.47). Catalysed by GDPmannose 4,6-dehydratase: gmd (ACSEYT_01060).
2) GDP-4-dehydro-6-deoxy-D-mannose => GDP-L-fucose. GDP-L-fucose + NADP+ <=> GDP-4-dehydro-6-deoxy-D-mannose + NADPH + H+ (R05692, EC 1.1.1.271). Catalysed by GDP-L-fucose synthase: fcl (ACSEYT_01065).

[Reaction sequence 5 (genes listed for only part of it)]
1) alpha-D-Glucose => alpha-D-Glucose 6-phosphate. Reaction R01786 or R02189.
2) alpha-D-Glucose 6-phosphate => D-Glucose 1-phosphate. D-Glucose 1-phosphate <=> alpha-D-Glucose 6-phosphate (R00959, EC 5.4.2.2). Catalysed by phosphoglucomutase: pgm (ACSEYT_10410).
3) D-Glucose 1-phosphate => UDP-glucose. UTP + D-Glucose 1-phosphate <=> Diphosphate + UDP-glucose (R00289, EC 2.7.7.9). Catalysed by UTP--glucose-1-phosphate uridylyltransferase: galU (ACSEYT_01135), galU (ACSEYT_01590).

[Reaction sequence 6 (genes listed for only part of it)]
1) Sedoheptulose 7-phosphate <=> D-glycero-alpha-D-manno-Heptose 7-phosphate (R09769, EC 5.3.1.28). Catalysed by D-sedoheptulose 7-phosphate isomerase: lpcA.
2) D-glycero-alpha-D-manno-Heptose 7-phosphate => D-glycero-alpha-D-manno-Heptose 1,7-bisphosphate. Reaction R09770.
3) D-glycero-alpha-D-manno-Heptose 1,7-bisphosphate => D-glycero-alpha-D-manno-Heptose 1-phosphate. D-glycero-alpha-D-manno-Heptose 1,7-bisphosphate + H2O <=> D-glycero-alpha-D-manno-Heptose 1-phosphate + Orthophosphate (R09771, EC 3.1.3.83). Catalysed by D-glycero-D-manno-heptose 1,7-bisphosphate phosphatase: gmhB.
4) D-glycero-alpha-D-manno-Heptose 1-phosphate => GDP-D-glycero-alpha-D-manno-heptose. Reaction R09772.

[Further reactions]
- UDP-N-acetyl-alpha-D-glucosamine => UDP-2-acetamido-2,6-dideoxy-beta-L-arabino-hexos-4-ulose. UDP-N-acetyl-alpha-D-glucosamine <=> UDP-2-acetamido-2,6-dideoxy-beta-L-arabino-hexos-4-ulose + H2O (R09697, EC 4.2.1.115). Catalysed by UDP-N-acetylglucosamine 4,6-dehydratase: pseB (ACSEYT_00865).
- dTDP-glucose => dTDP-4-oxo-6-deoxy-D-glucose. dTDP-glucose <=> dTDP-4-oxo-6-deoxy-D-glucose + H2O (R06513, EC 4.2.1.46). Catalysed by dTDP-glucose 4,6-dehydratase: rffG (ACSEYT_00990).
- UDP-glucose <=> UDP-alpha-D-galactose (R00291, EC 5.1.3.2). Catalysed by UDP-glucose 4-epimerase: galE (ACSEYT_01170).
- D-Glucose 1-phosphate => ADP-glucose. ATP + D-Glucose 1-phosphate <=> Diphosphate + ADP-glucose (R00948, EC 2.7.7.27). Catalysed by glucose-1-phosphate adenylyltransferase: glgC (ACSEYT_09555), glgC (ACSEYT_15955).
- D-Fructose => D-Fructose 6-phosphate. ATP + D-Fructose <=> ADP + D-Fructose 6-phosphate (R00760, EC 2.7.1.4). Catalysed by fructokinase: ACSEYT_18760.

The pathway described above: Biosynthesis of nucleotide sugars - Vibrio cidicii
KEGG pathway vcid01250
Class: Pathway map

[Modules complete in this genome]
- CMP-KDO biosynthesis, ribulose-5P => CMP-KDO (M00063)
- ADP-LDmanHep biosynthesis, sedoheptulose-7P => ADP-LDmanHep (M00064)
- UDP-GlcNAc biosynthesis, prokaryotes, Fru-6P => UDP-GlcNAc (M00909)
- UDP-MurNAc biosynthesis, Fru-6P => UDP-MurNAc (M00995)
- GDP-L-Fuc biosynthesis, GDP-Man => GDP-L-Fuc (M01016)
